# Cardiolipin Biosynthesis CL(a-15:0/17:0/i-17:0/i-24:0) (SMP0665075)

Organism: Rattus norvegicus
Category: Metabolite Pathway / Metabolic
Propagated by homology from SMP0224563

## Summary
Cardiolipin (CL) is an important component of the inner mitochondrial membrane where it constitutes about 20% of the total lipid composition. It is essential for the optimal function of numerous enzymes that are involved in mitochondrial energy metabolism (Wikipedia). Cardiolipin biosynthesis occurs mainly in the mitochondria, but there also exists an alternative synthesis route for CDP-diacylglycerol that takes place in the endoplasmic reticulum. This second route may supplement this pathway. All membrane-localized enzymes are coloured dark green in the image. First, dihydroxyacetone phosphate (or glycerone phosphate) from glycolysis is used by the cytosolic enzyme glycerol-3-phosphate dehydrogenase [NAD(+)] to synthesize sn-glycerol 3-phosphate. Second, the mitochondrial outer membrane enzyme glycerol-3-phosphate acyltransferase esterifies an acyl-group to the sn-1 position of sn-glycerol 3-phosphate to form 1-acyl-sn-glycerol 3-phosphate (lysophosphatidic acid or LPA). Third, the enzyme 1-acyl-sn-glycerol-3-phosphate acyltransferase converts LPA into phosphatidic acid (PA or 1,2-diacyl-sn-glycerol 3-phosphate) by esterifying an acyl-group to the sn-2 position of the glycerol backbone. PA is then transferred to the inner mitochondrial membrane to continue cardiolipin synthesis. Fourth, magnesium-dependent phosphatidate cytidylyltransferase catalyzes the conversion of PA into CDP-diacylglycerol. Fifth, CDP-diacylglycerol--glycerol-3-phosphate 3-phosphatidyltransferase synthesizes phosphatidylglycerophosphate (PGP). Sixth, phosphatidylglycerophosphatase and protein-tyrosine phosphatase dephosphorylates PGP to form phosphatidylglycerol (PG). Last, cardiolipin synthase catalyzes the synthesis of cardiolipin by transferring a phosphatidyl group from a second CDP-diacylglycerol to PG. It requires a divalent metal cation cofactor.

## References
PMID 15057822, PMID 22673903, PMID 15489334, PMID 15632090